A KEGG organism pathway
Organism: Sphingobium sp. WTD-1 (Prokaryotes > Bacteria > Alphaproteobacteria > Sphingobium)
Genes are placed on KEGG's reference pathway by orthology. The organism may not use every step.
Only part of this genome's gene assignments is listed here.

Reactions
* Nitrite => Ammonia. Ammonia + 3 NAD+ + 2 H2O <=> Nitrite + 3 NADH + 3 H+ (R00787, EC 1.7.1.4). Catalysed by nitrite reductase [NAD(P)H] small subunit: nirD (N6H05_12665); nitrite reductase [NAD(P)H] large subunit: nirB (N6H05_12660).

Name of this pathway: Nitrogen cycle - Sphingobium sp. WTD-1
KEGG pathway spwt01310
Class: Pathway map

Modules complete in this genome
* Assimilatory nitrate reduction, nitrate => ammonia (M00531)
